A KEGG organism pathway
Organism: Listeria monocytogenes SLCC7179 (serotype 3a) (Prokaryotes > Bacteria > Bacilli > Listeria)
Projected from a reference pathway through KEGG orthologs, so not all of it need apply to this organism.

Reactions:
trans-3-Chloro-2-propene-1-ol => trans-3-Chloroallyl aldehyde. trans-3-Chloro-2-propene-1-ol + NAD+ <=> trans-3-Chloroallyl aldehyde + NADH + H+ (R05233, EC 1.1.1.1). Catalysed by acetaldehyde dehydrogenase / alcohol dehydrogenase: adhE (LMOSLCC7179_1608).
cis-3-Chloro-2-propene-1-ol => cis-3-Chloroallyl aldehyde. cis-3-Chloro-2-propene-1-ol + NAD+ <=> cis-3-Chloroallyl aldehyde + NADH + H+ (R05234, EC 1.1.1.1). Catalysed by acetaldehyde dehydrogenase / alcohol dehydrogenase: adhE.

This pathway is Chloroalkane and chloroalkene degradation - Listeria monocytogenes SLCC7179 (serotype 3a).
KEGG pathway lmos00625
Class: Metabolism > Xenobiotics biodegradation and metabolism
